2702.511 (emmamglass/bacterialvaginosis_interactions): Drug metabolism - other enzymes
Organism: Gardnerella vaginalis
5 reactions and 4 genes.
The model file names no subsystems; reactions are grouped by the subsystem or pathway that their identifiers have in BiGG, VMH, KEGG or MetaCyc, so a group may be only a fragment of its pathway.
Gene identifiers with a prefix, such as gvg:HMPREF0421_20441, appear to be sequence matches in KEGG and can belong to other species.

1. 6-Methylthiopurine 5'-Monophosphate Ribonucleotide:Diphosphate Phospho-D-Ribosyltransferase, EC 2.4.2.8
   6-Methylmercaptopurine + PRPP ⇌ 6-Methylthioinosine-5'-monophosphate + PPi + H+  (cytosol)
   Genes: gvg:HMPREF0421_20441

2. 6-Thioinosine 5'-Monophosphate:Diphosphate Phospho-D-Ribosyltransferase, EC 2.4.2.8
   Mercaptopurine + PRPP ⇌ 6-Thioinosine 5'-monophosphate + PPi + H+  (cytosol)
   Genes: gvg:HMPREF0421_20441

3. 6-thioinosine 5'-monophosphate:NAD+ oxidoreductase, EC 1.1.1.205
   H2O + NAD + 6-Thioinosine 5'-monophosphate ⇌ 6-Thioxanthine 5'-monophosphate + NADH + H+  (cytosol)
   Genes: gvg:HMPREF0421_20943 or gvh:HMPREF9231_0768

4. 6-Thioxanthine 5'-Monophosphate:L-Glutamine Amido-Ligase (Amp-Forming), EC 6.3.5.2
   H2O + ATP + L-Glutamine + 6-Thioxanthine 5'-monophosphate ⇌ 6-Thioguanosine monophosphate + PPi + AMP + L-Glutamate + 3 H+  (cytosol)
   Genes: gvh:HMPREF9231_0973

5. 6-Thioguanosine Monophosphate:Diphosphate Phospho-D-Ribosyltransferase, EC 2.4.2.8
   Thioguanine + PRPP ⇌ 6-Thioguanosine monophosphate + PPi + H+  (cytosol)
   Genes: gvg:HMPREF0421_20441